One subsystem of Path2Models BMID000000140682, a genome-scale metabolic model of Zygosaccharomyces rouxii (strain ATCC 2623 / CBS 732 / NBRC 1130 / NCYC 568 / NRRL Y-229): 14 reactions and 12 genes.
The model assigns no subsystems; reactions are grouped by the KEGG pathway of their KEGG reaction, so a group may be only a fragment of its pathway. Arrows are two-way because the pipeline did not curate directions.

- glycerone phosphate <-> D-glyceraldehyde 3-phosphate in the intracellular. D-glyceraldehyde-3-phosphate aldose-ketose-isomerase (EC 5.3.1.1), encoded by ZYRO0G12408g.
- H(+) + H2O + D-glucopyranuronate <-> myo-inositol + dioxygen in the intracellular. myo-Inositol:oxygen oxidoreductase (EC 1.13.99.1), encoded by ZYRO0G09658g.
- H2O + 1D-myo-inositol 4-phosphate(2-) <-> myo-inositol + phosphate in the intracellular. 1D-myo-Inositol 4-phosphate phosphohydrolase (EC 3.1.3.25), encoded by ZYRO0G16346g or ZYRO0G16544g.
- H2O + 1D-myo-inositol 3-phosphate(2-) <-> myo-inositol + phosphate in the intracellular. 1D-myo-Inositol 3-phosphate phosphohydrolase (EC 3.1.3.25), encoded by ZYRO0G16346g or ZYRO0G16544g.
- H2O + 1D-myo-inositol 1-phosphate(2-) <-> myo-inositol + phosphate in the intracellular. 1D-myo-Inositol 1-phosphate phosphohydrolase (EC 3.1.3.25), encoded by ZYRO0G16346g or ZYRO0G16544g.
- H(+) + CMP + a 1-phosphatidyl-1D-myo-inositol <-> myo-inositol + a CDP-diacylglycerol in the intracellular. CDP-diacylglycerol:myo-inositol 3-phosphatidyltransferase (EC 2.7.8.11), encoded by ZYRO0C12540g.
- beta-D-glucose 6-phosphate(2-) <-> 1D-myo-inositol 3-phosphate(2-) in the intracellular. 1D-myo-inositol-3-phosphate lyase (isomerizing) (EC 5.5.1.4), encoded by ZYRO0G18150g.
- H(+) + 1-phosphatidyl-1D-myo-inositol 3,4-bisphosphate + ADP <-> 1-phosphatidyl-1D-myo-inositol 4-phosphate + ATP in the intracellular. ATP:1-phosphatidyl-1D-myo-inositol-4-phosphate 5-phosphotransferase (EC 2.7.1.154, 2.7.1.68), encoded by ZYRO0C04730g.
- H(+) + 1-phosphatidyl-1D-myo-inositol 4-phosphate + ADP <-> ATP + a 1-phosphatidyl-1D-myo-inositol in the intracellular. ATP:1-Phosphatidyl-1D-myo-inositol 4-phosphotransferase (EC 2.7.1.67), encoded by ZYRO0F16610g or ZYRO0G19888g.
- H(+) + 1-phosphatidyl-1D-myo-inositol 5-phosphate(3-) + ADP <-> ATP + a 1-phosphatidyl-1D-myo-inositol in the intracellular. ATP:1-phosphatidyl-1D-myo-inositol 3-phosphotransferase (EC 2.7.1.137), encoded by ZYRO0C04356g.
- H2O + 1-phosphatidyl-1D-myo-inositol 5-phosphate(3-) <-> a 1-phosphatidyl-1D-myo-inositol + phosphate in the intracellular. 1-Phosphatidyl-1D-myo-inositol 3-phosphate 3-phosphohydrolase (EC 3.1.3.-, 3.1.3.64), encoded by ZYRO0C04356g.
- H2O + 1-phosphatidyl-1D-myo-inositol 3,4-bisphosphate <-> 1-phosphatidyl-1D-myo-inositol 4-phosphate + phosphate in the intracellular. Phosphatidyl-myo-inositol-4,5-bisphosphate 4-phosphohydrolase (EC 3.1.3.36, 3.1.3.64), encoded by ZYRO0C04730g.
- H2O + 1-phosphatidyl-1D-myo-inositol 3,4-bisphosphate <-> H(+) + 1D-myo-inositol 1,4,5-trisphosphate + 1,2-diacyl-sn-glycerol in the intracellular. 1-Phosphatidyl-1D-myo-inositol-4,5-bisphosphate inositoltrisphosphohydrolase (EC 3.1.4.11), encoded by ZYRO0F00352g.
- H(+) + ADP + 1-phosphatidyl-1D-myo-inositol 3,5-bisphosphate <-> ATP + 1-phosphatidyl-1D-myo-inositol 5-phosphate(3-) in the intracellular. ATP:1-phosphatidyl-1D-myo-inositol-3-phosphate 5-phosphotransferase (EC 2.7.1.150), encoded by ZYRO0G00990g.

Genes: ZYRO0G12408g, ZYRO0G09658g, ZYRO0G18150g, ZYRO0G16346g, ZYRO0G16544g, ZYRO0F16610g, ZYRO0G19888g, ZYRO0C04730g, ZYRO0C04356g, ZYRO0F00352g, ZYRO0G00990g, ZYRO0C12540g

Subsystem: Inositol phosphate metabolism